Alanine, aspartate and glutamate metabolism in an unnamed organism
Subsystem of iIS312 (BioModels MODEL2408050002), a genome-scale metabolic model of an unnamed organism. It holds 12 reactions and 9 genes.
The model assigns no subsystems; reactions are grouped by the KEGG pathway of their KEGG reaction, so a group may be only a fragment of its pathway.

reaction | equation | compartment | EC | gene rule | PMID
Adenylosuccinate synthase | L-Aspartate + GTP + IMP → N6-(1,2-Dicarboxyethyl)-AMP + GDP + 2 H+ + Phosphate | cytosol | 6.3.4.4 | TCDM_08690 | -
Adenylsuccinate lyase | N6-(1,2-Dicarboxyethyl)-AMP ⇌ AMP C10H12N5O7P + Fumarate | cytosol | 4.3.2.2 | TCDM_07701 | -
1 pyrroline 5 carboxylate dehydrogenase  mitochondrial | 1-Pyrroline-5-carboxylate + 2 H2O + NAD+ → L-Glutamate + H+ + NADH | mitochondria | 1.5.1.12, 1.2.1.88 | TCDM_09940 | -
Glutamate dehydrogenase (NADP), mitochondrial | L-Glutamate + H2O + NADP+ ⇌ 2-Oxoglutarate + H+ + NADPH + Ammonium | mitochondria | 1.4.1.13, 1.4.1.3, 1.4.1.4 | TCDM_10134 | -
Aspartate transaminase | 2-Oxoglutarate + L-Aspartate ⇌ L-Glutamate + Oxaloacetate | mitochondria | 2.6.1.1 | TCDM_00869 or TCDM_03633 | -
L alanine transaminase  mitochondrial | L-Glutamate + Pyruvate → 2-Oxoglutarate + L-Alanine | mitochondria | 2.6.1.2 | TCDM_05026 | -
Glutamate dehydrogenase, mitochondria | L-Glutamate + H2O + NAD+ ⇌ 2-Oxoglutarate + H+ + NADH + Ammonium | mitochondria | 1.4.1.3, 1.4.1.2, 1.4.1.4 | TCDM_03103 | -
Glutamate dehydrogenase  NAD | L-Glutamate + H2O + NAD+ ⇌ 2-Oxoglutarate + H+ + NADH + Ammonium | cytosol | 1.4.1.3, 1.4.1.2, 1.4.1.4 | TCDM_03103 | -
Glutamate dehydrogenase (NADP) | L-Glutamate + H2O + NADP+ ⇌ 2-Oxoglutarate + H+ + NADPH + Ammonium | cytosol | 1.4.1.13, 1.4.1.3, 1.4.1.4 | TCDM_10134 | -
Aspartate transaminase | 2-Oxoglutarate + L-Aspartate ⇌ L-Glutamate + Oxaloacetate | cytosol | 2.6.1.1 | TCDM_00869 or TCDM_03633 | -
L-alanine transaminase | L-Glutamate + Pyruvate → 2-Oxoglutarate + L-Alanine | cytosol | 2.6.1.2 | TCDM_05026 | -
Glutamine synthetase | ATP C10H12N5O13P3 + L-Glutamate + Ammonium → ADP C10H12N5O10P2 + L-Glutamine + H+ + Phosphate | cytosol | 6.3.1.2 | TCDM_13663 | -